Biosynthesis of secondary metabolites - Neisseria meningitidis G2136 (serogroup B) (part 1 of 2)
KEGG pathway nmd01110
Organism: Neisseria meningitidis G2136 (serogroup B) (Prokaryotes > Bacteria > Betaproteobacteria > Neisseria)
Derived from the reference map by orthology, which does not show that the pathway is active here.
Only part of this genome's gene assignments is listed here.
Class: Pathway map

Valine/isoleucine biosynthesis, pyruvate => valine / 2-oxobutanoate => isoleucine (module M00019, complete in this genome)
Step 1: Pyruvate <=> (S)-2-Acetolactate. (S)-2-Acetolactate + CO2 <=> 2 Pyruvate (R00226, EC 2.2.1.6). Catalysed by acetolactate synthase I/II/III large subunit: ilvB (NMBG2136_1448); acetolactate synthase I/III small subunit: ilvN (NMBG2136_1447).
Step 2: (S)-2-Acetolactate <=> 3-Hydroxy-3-methyl-2-oxobutanoic acid (R05071, EC 1.1.1.86). Catalysed by ketol-acid reductoisomerase: ilvC (NMBG2136_1445).
Step 3: 3-Hydroxy-3-methyl-2-oxobutanoic acid <=> (R)-2,3-Dihydroxy-3-methylbutanoate. (R)-2,3-Dihydroxy-3-methylbutanoate + NADP+ <=> 3-Hydroxy-3-methyl-2-oxobutanoic acid + NADPH + H+ (R04440, EC 1.1.1.86). Catalysed by ketol-acid reductoisomerase: ilvC.
  Alternative to steps 2-3: (S)-2-Acetolactate => (R)-2,3-Dihydroxy-3-methylbutanoate. (R)-2,3-Dihydroxy-3-methylbutanoate + NADP+ <=> (S)-2-Acetolactate + NADPH + H+ (R04439, EC 1.1.1.86). Catalysed by ketol-acid reductoisomerase: ilvC.
Step 4: (R)-2,3-Dihydroxy-3-methylbutanoate <=> 3-Methyl-2-oxobutanoic acid. (R)-2,3-Dihydroxy-3-methylbutanoate <=> 3-Methyl-2-oxobutanoic acid + H2O (R04441, EC 4.2.1.9). Catalysed by dihydroxy-acid dehydratase: ilvD (NMBG2136_1074).
Step 5: 3-Methyl-2-oxobutanoic acid <=> L-Valine. L-Valine + 2-Oxoglutarate <=> 3-Methyl-2-oxobutanoic acid + L-Glutamate (R01214, EC 2.6.1.42). Catalysed by branched-chain amino acid aminotransferase: ilvE (NMBG2136_1762).
Step 6: New starting compound: 2-Oxobutanoate <=> (S)-2-Aceto-2-hydroxybutanoate. Pyruvate + 2-Oxobutanoate <=> (S)-2-Aceto-2-hydroxybutanoate + CO2 (R08648, EC 2.2.1.6). Catalysed by acetolactate synthase I/II/III large subunit: ilvB; acetolactate synthase I/III small subunit: ilvN.
Step 7: (S)-2-Aceto-2-hydroxybutanoate <=> (R)-3-Hydroxy-3-methyl-2-oxopentanoate (R05069, EC 1.1.1.86). Catalysed by ketol-acid reductoisomerase: ilvC.
Step 8: (R)-3-Hydroxy-3-methyl-2-oxopentanoate <=> (R)-2,3-Dihydroxy-3-methylpentanoate. (R)-2,3-Dihydroxy-3-methylpentanoate + NADP+ <=> (R)-3-Hydroxy-3-methyl-2-oxopentanoate + NADPH + H+ (R05068, EC 1.1.1.86). Catalysed by ketol-acid reductoisomerase: ilvC.
Step 9: (R)-2,3-Dihydroxy-3-methylpentanoate <=> (S)-3-Methyl-2-oxopentanoic acid. (R)-2,3-Dihydroxy-3-methylpentanoate <=> (S)-3-Methyl-2-oxopentanoic acid + H2O (R05070, EC 4.2.1.9). Catalysed by dihydroxy-acid dehydratase: ilvD.
Step 10: (S)-3-Methyl-2-oxopentanoic acid <=> L-Isoleucine. L-Isoleucine + 2-Oxoglutarate <=> (S)-3-Methyl-2-oxopentanoic acid + L-Glutamate (R02199, EC 2.6.1.42). Catalysed by branched-chain amino acid aminotransferase: ilvE.

Heme biosynthesis, plants and bacteria, glutamate => heme (module M00121, complete in this genome)
Step 1: L-Glutamate <=> L-Glutamyl-tRNA(Glu). tRNA(Glu) + L-Glutamate + ATP <=> L-Glutamyl-tRNA(Glu) + Diphosphate + AMP (R05578, EC 6.1.1.17). Catalysed by glutamyl-tRNA synthetase: gltX (NMBG2136_0003).
Step 2: L-Glutamyl-tRNA(Glu) <=> (S)-4-Amino-5-oxopentanoate. L-Glutamyl-tRNA(Glu) + NADPH + H+ <=> (S)-4-Amino-5-oxopentanoate + tRNA(Glu) + NADP+ (R04109, EC 1.2.1.70). Catalysed by glutamyl-tRNA reductase: hemA (NMBG2136_0512).
Step 3: (S)-4-Amino-5-oxopentanoate <=> 5-Aminolevulinate. 5-Aminolevulinate <=> (S)-4-Amino-5-oxopentanoate (R02272, EC 5.4.3.8). Catalysed by glutamate-1-semialdehyde 2,1-aminomutase: hemL (NMBG2136_0355).
Step 4: 5-Aminolevulinate <=> Porphobilinogen. Reaction R00036.
Step 5: Porphobilinogen <=> Hydroxymethylbilane. 4 Porphobilinogen + H2O <=> Hydroxymethylbilane + 4 Ammonia (R00084, EC 2.5.1.61). Catalysed by hydroxymethylbilane synthase: hemC (NMBG2136_0475).
Step 6: Hydroxymethylbilane <=> Uroporphyrinogen III. Hydroxymethylbilane <=> Uroporphyrinogen III + H2O (R03165, EC 4.2.1.75). Catalysed by uroporphyrinogen-III synthase: NMBG2136_0728.
Step 7: Uroporphyrinogen III <=> Coproporphyrinogen III. Uroporphyrinogen III <=> Coproporphyrinogen III + 4 CO2 (R03197, EC 4.1.1.37). Catalysed by uroporphyrinogen decarboxylase: hemE (NMBG2136_0731).
Step 8: Coproporphyrinogen III <=> Protoporphyrinogen IX. Coproporphyrinogen III + 2 S-Adenosyl-L-methionine <=> Protoporphyrinogen IX + 2 CO2 + 2 L-Methionine + 2 5'-Deoxyadenosine (R06895, EC 1.3.98.3). Catalysed by oxygen-independent coproporphyrinogen III oxidase: hemN (NMBG2136_1722).
Step 9: Protoporphyrinogen IX => Protoporphyrin. Protoporphyrinogen IX + 3 Acceptor <=> Protoporphyrin + 3 Reduced acceptor (R12605, EC 1.3.99.-). Catalysed by protoporphyrinogen IX oxidase: NMBG2136_1788.
Step 10: Protoporphyrin <=> Heme. Protoporphyrin + Fe2+ <=> Heme + 2 H+ (R00310, EC 4.98.1.1). Catalysed by protoporphyrin/coproporphyrin ferrochelatase: hemH (NMBG2136_0665).

Shikimate pathway, phosphoenolpyruvate + erythrose-4P => chorismate (module M00022, complete in this genome)
Step 1: Phosphoenolpyruvate + D-Erythrose 4-phosphate <=> 2-Dehydro-3-deoxy-D-arabino-heptonate 7-phosphate. Phosphoenolpyruvate + D-Erythrose 4-phosphate + H2O <=> 2-Dehydro-3-deoxy-D-arabino-heptonate 7-phosphate + Orthophosphate (R01826, EC 2.5.1.54). Catalysed by 3-deoxy-7-phosphoheptulonate synthase: NMBG2136_1791.
Step 2: 2-Dehydro-3-deoxy-D-arabino-heptonate 7-phosphate <=> 3-Dehydroquinate. 2-Dehydro-3-deoxy-D-arabino-heptonate 7-phosphate <=> 3-Dehydroquinate + Orthophosphate (R03083, EC 4.2.3.4). Catalysed by 3-dehydroquinate synthase: aroB (NMBG2136_0405).
Step 3: 3-Dehydroquinate <=> 3-Dehydroshikimate. 3-Dehydroquinate <=> 3-Dehydroshikimate + H2O (R03084, EC 4.2.1.10). Catalysed by 3-dehydroquinate dehydratase I: NMBG2136_1338.
Step 4: 3-Dehydroshikimate <=> Shikimate. Reaction R02413.
Step 5: Shikimate <=> Shikimate 3-phosphate. ATP + Shikimate <=> ADP + Shikimate 3-phosphate (R02412, EC 2.7.1.71). Catalysed by shikimate kinase: NMBG2136_0406.
Step 6: Shikimate 3-phosphate <=> 5-O-(1-Carboxyvinyl)-3-phosphoshikimate. Phosphoenolpyruvate + Shikimate 3-phosphate <=> Orthophosphate + 5-O-(1-Carboxyvinyl)-3-phosphoshikimate (R03460, EC 2.5.1.19). Catalysed by 3-phosphoshikimate 1-carboxyvinyltransferase: aroA (NMBG2136_1322).
Step 7: 5-O-(1-Carboxyvinyl)-3-phosphoshikimate <=> Chorismate. 5-O-(1-Carboxyvinyl)-3-phosphoshikimate <=> Chorismate + Orthophosphate (R01714, EC 4.2.3.5). Catalysed by chorismate synthase: aroC (NMBG2136_1556).

Histidine biosynthesis, PRPP => histidine (module M00026, complete in this genome)
Step 1: 5-Phospho-alpha-D-ribose 1-diphosphate <=> 1-(5-Phospho-D-ribosyl)-ATP. 1-(5-Phospho-D-ribosyl)-ATP + Diphosphate <=> ATP + 5-Phospho-alpha-D-ribose 1-diphosphate (R01071, EC 2.4.2.17). Catalysed by ATP phosphoribosyltransferase: hisG (NMBG2136_1451).
Step 2: 1-(5-Phospho-D-ribosyl)-ATP <=> Phosphoribosyl-AMP. Reaction R04035.
Step 3: Phosphoribosyl-AMP <=> 5-(5-Phospho-D-ribosylaminoformimino)-1-(5-phosphoribosyl)-imidazole-4-carboxamide. Phosphoribosyl-AMP + H2O <=> 5-(5-Phospho-D-ribosylaminoformimino)-1-(5-phosphoribosyl)-imidazole-4-carboxamide (R04037, EC 3.5.4.19). Catalysed by phosphoribosyl-AMP cyclohydrolase: NMBG2136_0566.
Step 4: 5-(5-Phospho-D-ribosylaminoformimino)-1-(5-phosphoribosyl)-imidazole-4-carboxamide <=> N-(5'-Phospho-D-1'-ribulosylformimino)-5-amino-1-(5''-phospho-D-ribosyl)-4-imidazolecarboxamide (R04640, EC 5.3.1.16). Catalysed by phosphoribosylformimino-5-aminoimidazole carboxamide ribotide isomerase: hisA (NMBG2136_0568).
Step 5: N-(5'-Phospho-D-1'-ribulosylformimino)-5-amino-1-(5''-phospho-D-ribosyl)-4-imidazolecarboxamide <=> D-erythro-1-(Imidazol-4-yl)glycerol 3-phosphate. N-(5'-Phospho-D-1'-ribulosylformimino)-5-amino-1-(5''-phospho-D-ribosyl)-4-imidazolecarboxamide + L-Glutamine <=> D-erythro-1-(Imidazol-4-yl)glycerol 3-phosphate + 1-(5'-Phosphoribosyl)-5-amino-4-imidazolecarboxamide + L-Glutamate (R04558, EC 4.3.2.10). Catalysed by imidazole glycerol-phosphate synthase subunit HisF: NMBG2136_0567; imidazole glycerol-phosphate synthase subunit HisH: hisH (NMBG2136_0569).
Step 6: D-erythro-1-(Imidazol-4-yl)glycerol 3-phosphate <=> 3-(Imidazol-4-yl)-2-oxopropyl phosphate. Reaction R03457.
Step 7: 3-(Imidazol-4-yl)-2-oxopropyl phosphate <=> L-Histidinol phosphate. L-Histidinol phosphate + 2-Oxoglutarate <=> 3-(Imidazol-4-yl)-2-oxopropyl phosphate + L-Glutamate (R03243, EC 2.6.1.9). Catalysed by histidinol-phosphate aminotransferase: hisC (NMBG2136_1454).
Step 8: L-Histidinol phosphate <=> L-Histidinol. Reaction R03013.
Step 9: L-Histidinol <=> L-Histidinal. Reaction R03012.
Step 10: L-Histidinal <=> L-Histidine. Reaction R01163.

Tryptophan biosynthesis, chorismate => tryptophan (module M00023, complete in this genome)
Step 1: Chorismate <=> Anthranilate. Chorismate + Ammonia <=> Anthranilate + Pyruvate + H2O (R00985, EC 4.1.3.27). Catalysed by anthranilate synthase component I: trpE (NMBG2136_1001). Alternatively: Chorismate + L-Glutamine <=> Anthranilate + Pyruvate + L-Glutamate (R00986, EC 4.1.3.27). Catalysed by anthranilate synthase component I: trpE.
Step 2: Anthranilate <=> N-(5-Phospho-D-ribosyl)anthranilate. N-(5-Phospho-D-ribosyl)anthranilate + Diphosphate <=> Anthranilate + 5-Phospho-alpha-D-ribose 1-diphosphate (R01073, EC 2.4.2.18). Catalysed by anthranilate phosphoribosyltransferase: NMBG2136_0939.
Step 3: N-(5-Phospho-D-ribosyl)anthranilate <=> 1-(2-Carboxyphenylamino)-1-deoxy-D-ribulose 5-phosphate. Reaction R03509.
Step 4: 1-(2-Carboxyphenylamino)-1-deoxy-D-ribulose 5-phosphate <=> Indoleglycerol phosphate. Reaction R03508.
Step 5: Indoleglycerol phosphate <=> L-Tryptophan. L-Serine + Indoleglycerol phosphate <=> L-Tryptophan + D-Glyceraldehyde 3-phosphate + H2O (R02722, EC 4.2.1.20). Catalysed by tryptophan synthase alpha chain: trpA (NMBG2136_0625); tryptophan synthase beta chain: trpB (NMBG2136_0647).

Leucine biosynthesis, 2-oxoisovalerate => 2-oxoisocaproate (module M00432, complete in this genome)
Step 1: 3-Methyl-2-oxobutanoic acid + Acetyl-CoA <=> alpha-Isopropylmalate. alpha-Isopropylmalate + CoA <=> Acetyl-CoA + 3-Methyl-2-oxobutanoic acid + H2O (R01213, EC 2.3.3.13). Catalysed by 2-isopropylmalate synthase: leuA (NMBG2136_1020).
Step 2: alpha-Isopropylmalate <=> (2R,3S)-3-Isopropylmalate. alpha-Isopropylmalate <=> 2-Isopropylmaleate + H2O (R03968, EC 4.2.1.33). Catalysed by 3-isopropylmalate/(R)-2-methylmalate dehydratase large subunit: NMBG2136_1153; 3-isopropylmalate/(R)-2-methylmalate dehydratase small subunit: NMBG2136_1155. Then: (2R,3S)-3-Isopropylmalate <=> 2-Isopropylmaleate + H2O (R04001, EC 4.2.1.33). Catalysed by 3-isopropylmalate/(R)-2-methylmalate dehydratase large subunit: NMBG2136_1153; 3-isopropylmalate/(R)-2-methylmalate dehydratase small subunit: NMBG2136_1155.
Step 3: (2R,3S)-3-Isopropylmalate => 4-Methyl-2-oxopentanoate. (2R,3S)-3-Isopropylmalate + NAD+ <=> (2S)-2-Isopropyl-3-oxosuccinate + NADH + H+ (R04426, EC 1.1.1.85). Catalysed by 3-isopropylmalate dehydrogenase: leuB (NMBG2136_1158). Then: 4-Methyl-2-oxopentanoate + CO2 <=> (2S)-2-Isopropyl-3-oxosuccinate (R01652). Non-enzymatic.

dTDP-L-Rha biosynthesis, Glc-1P => dTDP-L-Rha (module M00793, complete in this genome)
Step 1: D-Glucose 1-phosphate <=> dTDP-glucose. dTTP + D-Glucose 1-phosphate <=> Diphosphate + dTDP-glucose (R02328, EC 2.7.7.24). Catalysed by glucose-1-phosphate thymidylyltransferase: NMBG2136_0063, NMBG2136_0081.
Step 2: dTDP-glucose <=> dTDP-4-oxo-6-deoxy-D-glucose. dTDP-glucose <=> dTDP-4-oxo-6-deoxy-D-glucose + H2O (R06513, EC 4.2.1.46). Catalysed by dTDP-glucose 4,6-dehydratase: NMBG2136_0064, NMBG2136_0080.
Step 3: dTDP-4-oxo-6-deoxy-D-glucose <=> dTDP-4-dehydro-beta-L-rhamnose (R06514, EC 5.1.3.13). Catalysed by dTDP-4-dehydrorhamnose 3,5-epimerase: rfbC1 (NMBG2136_0062), rfbC2 (NMBG2136_0082).
Step 4: dTDP-4-dehydro-beta-L-rhamnose <=> dTDP-L-rhamnose. dTDP-L-rhamnose + NADP+ <=> dTDP-4-dehydro-beta-L-rhamnose + NADPH + H+ (R02777, EC 1.1.1.133). Catalysed by dTDP-4-dehydrorhamnose reductase: rfbD (NMBG2136_0707).

Cysteine biosynthesis, serine => cysteine (module M00021, complete in this genome)
Step 1: L-Serine <=> O-Acetyl-L-serine. L-Serine + Acetyl-CoA <=> O-Acetyl-L-serine + CoA (R00586, EC 2.3.1.30). Catalysed by serine O-acetyltransferase: cysE (NMBG2136_0496).
Step 2: O-Acetyl-L-serine + Hydrogen sulfide <=> L-Cysteine. O-Acetyl-L-serine + Hydrogen sulfide <=> L-Cysteine + Acetate (R00897, EC 2.5.1.47). Catalysed by cysteine synthase: cysK (NMBG2136_0714).

Riboflavin biosynthesis, plants and bacteria, GTP => riboflavin/FMN/FAD (module M00125, partly present)
Step 1: GTP <=> 2,5-Diamino-6-(5-phospho-D-ribosylamino)pyrimidin-4(3H)-one. GTP + 4 H2O <=> Formate + 2,5-Diamino-6-(5-phospho-D-ribosylamino)pyrimidin-4(3H)-one + 2 Orthophosphate (R00425, EC 3.5.4.25). Catalysed by GTP cyclohydrolase II: NMBG2136_1134; 3,4-dihydroxy 2-butanone 4-phosphate synthase / GTP cyclohydrolase II: NMBG2136_1136.
Step 2: 2,5-Diamino-6-(5-phospho-D-ribosylamino)pyrimidin-4(3H)-one <=> 5-Amino-6-(5'-phosphoribosylamino)uracil. 2,5-Diamino-6-(5-phospho-D-ribosylamino)pyrimidin-4(3H)-one + H2O <=> 5-Amino-6-(5'-phosphoribosylamino)uracil + Ammonia (R03459, EC 3.5.4.26). Catalysed by diaminohydroxyphosphoribosylaminopyrimidine deaminase / 5-amino-6-(5-phosphoribosylamino)uracil reductase: ribD (NMBG2136_0402).
Step 3: 5-Amino-6-(5'-phosphoribosylamino)uracil <=> 5-Amino-6-(5'-phospho-D-ribitylamino)uracil. 5-Amino-6-(5'-phospho-D-ribitylamino)uracil + NADP+ <=> 5-Amino-6-(5'-phosphoribosylamino)uracil + NADPH + H+ (R03458, EC 1.1.1.193). Catalysed by diaminohydroxyphosphoribosylaminopyrimidine deaminase / 5-amino-6-(5-phosphoribosylamino)uracil reductase: ribD.
Step 4: 5-Amino-6-(5'-phospho-D-ribitylamino)uracil <=> 5-Amino-6-(1-D-ribitylamino)uracil. Reaction R07280.
Step 5: New starting compound: D-Ribulose 5-phosphate <=> L-3,4-Dihydroxybutan-2-one 4-phosphate. D-Ribulose 5-phosphate <=> L-3,4-Dihydroxybutan-2-one 4-phosphate + Formate (R07281, EC 4.1.99.12). Catalysed by 3,4-dihydroxy 2-butanone 4-phosphate synthase / GTP cyclohydrolase II: NMBG2136_1136.
Step 6: 5-Amino-6-(1-D-ribitylamino)uracil + L-3,4-Dihydroxybutan-2-one 4-phosphate <=> 6,7-Dimethyl-8-(D-ribityl)lumazine. 5-Amino-6-(1-D-ribitylamino)uracil + L-3,4-Dihydroxybutan-2-one 4-phosphate <=> 6,7-Dimethyl-8-(D-ribityl)lumazine + 2 H2O + Orthophosphate (R04457, EC 2.5.1.78). Catalysed by 6,7-dimethyl-8-ribityllumazine synthase: ribH (NMBG2136_0632).
Step 7: 6,7-Dimethyl-8-(D-ribityl)lumazine <=> Riboflavin. 2 6,7-Dimethyl-8-(D-ribityl)lumazine <=> Riboflavin + 5-Amino-6-(1-D-ribitylamino)uracil (R00066, EC 2.5.1.9). Catalysed by riboflavin synthase: ribE (NMBG2136_1127).
Step 8: Riboflavin <=> FMN. ATP + Riboflavin <=> ADP + FMN (R00549, EC 2.7.1.26). Catalysed by riboflavin kinase / FMN adenylyltransferase: ribF (NMBG2136_0382).
Step 9: FMN <=> FAD. ATP + FMN <=> Diphosphate + FAD (R00161, EC 2.7.7.2). Catalysed by riboflavin kinase / FMN adenylyltransferase: ribF.

C5 isoprenoid biosynthesis, non-mevalonate pathway (module M00096, partly present)
Step 1: D-Glyceraldehyde 3-phosphate + Pyruvate <=> 1-Deoxy-D-xylulose 5-phosphate. Pyruvate + D-Glyceraldehyde 3-phosphate <=> 1-Deoxy-D-xylulose 5-phosphate + CO2 (R05636, EC 2.2.1.7). Catalysed by 1-deoxy-D-xylulose-5-phosphate synthase: dxs (NMBG2136_0353).
Step 2: 1-Deoxy-D-xylulose 5-phosphate <=> 2-C-Methyl-D-erythritol 4-phosphate. 2-C-Methyl-D-erythritol 4-phosphate + NADP+ <=> 1-Deoxy-D-xylulose 5-phosphate + NADPH + H+ (R05688, EC 1.1.1.267). Catalysed by 1-deoxy-D-xylulose-5-phosphate reductoisomerase: dxr (NMBG2136_0180).
Step 3: 2-C-Methyl-D-erythritol 4-phosphate <=> 4-(Cytidine 5'-diphospho)-2-C-methyl-D-erythritol. 2-C-Methyl-D-erythritol 4-phosphate + CTP <=> 4-(Cytidine 5'-diphospho)-2-C-methyl-D-erythritol + Diphosphate (R05633, EC 2.7.7.60). Catalysed by 2-C-methyl-D-erythritol 4-phosphate cytidylyltransferase: ispD (NMBG2136_1394).
Step 4: 4-(Cytidine 5'-diphospho)-2-C-methyl-D-erythritol <=> 2-Phospho-4-(cytidine 5'-diphospho)-2-C-methyl-D-erythritol. 4-(Cytidine 5'-diphospho)-2-C-methyl-D-erythritol + ATP <=> 2-Phospho-4-(cytidine 5'-diphospho)-2-C-methyl-D-erythritol + ADP (R05634, EC 2.7.1.148). Catalysed by 4-diphosphocytidyl-2-C-methyl-D-erythritol kinase: ispE (NMBG2136_0809).
Step 5: 2-Phospho-4-(cytidine 5'-diphospho)-2-C-methyl-D-erythritol <=> 2-C-Methyl-D-erythritol 2,4-cyclodiphosphate. 2-Phospho-4-(cytidine 5'-diphospho)-2-C-methyl-D-erythritol <=> 2-C-Methyl-D-erythritol 2,4-cyclodiphosphate + CMP (R05637, EC 4.6.1.12). Catalysed by 2-C-methyl-D-erythritol 2,4-cyclodiphosphate synthase: ispF (NMBG2136_1393).
Step 6: 2-C-Methyl-D-erythritol 2,4-cyclodiphosphate <=> 1-Hydroxy-2-methyl-2-butenyl 4-diphosphate. 2-C-Methyl-D-erythritol 2,4-cyclodiphosphate + 2 Reduced ferredoxin <=> 1-Hydroxy-2-methyl-2-butenyl 4-diphosphate + H2O + 2 Oxidized ferredoxin (R08689, EC 1.17.7.1). Catalysed by (E)-4-hydroxy-3-methylbut-2-enyl-diphosphate synthase: ispG (NMBG2136_1215). Alternatively: 1-Hydroxy-2-methyl-2-butenyl 4-diphosphate + H2O + Oxidized flavodoxin <=> 2-C-Methyl-D-erythritol 2,4-cyclodiphosphate + Reduced flavodoxin (R10859, EC 1.17.7.3). Catalysed by (E)-4-hydroxy-3-methylbut-2-enyl-diphosphate synthase: ispG.
Step 7: 1-Hydroxy-2-methyl-2-butenyl 4-diphosphate <=> Isopentenyl diphosphate. 1-Hydroxy-2-methyl-2-butenyl 4-diphosphate + 2 Reduced ferredoxin + 2 H+ <=> Isopentenyl diphosphate + 2 Oxidized ferredoxin + H2O (R05884, EC 1.17.7.4). Catalysed by 4-hydroxy-3-methylbut-2-en-1-yl diphosphate reductase: ispH (NMBG2136_0385).
Step 8: Isopentenyl diphosphate <=> Dimethylallyl diphosphate. Reaction R01123.

Siroheme biosynthesis, glutamyl-tRNA => siroheme (module M00846, partly present)
Step 1: L-Glutamyl-tRNA(Glu) <=> (S)-4-Amino-5-oxopentanoate. Reaction R04109 (hemA), as in step 2 of module M00121.
Step 2: (S)-4-Amino-5-oxopentanoate <=> 5-Aminolevulinate. Reaction R02272 (hemL), as in step 3 of module M00121.
Step 3: 5-Aminolevulinate <=> Porphobilinogen. Reaction R00036.
Step 4: Porphobilinogen <=> Hydroxymethylbilane. Reaction R00084 (hemC), as in step 5 of module M00121.
Step 5: Hydroxymethylbilane <=> Uroporphyrinogen III. Reaction R03165 (NMBG2136_0728), as in step 6 of module M00121.
Step 6: Uroporphyrinogen III <=> Precorrin 2. 2 S-Adenosyl-L-methionine + Uroporphyrinogen III <=> 2 S-Adenosyl-L-homocysteine + Precorrin 2 (R03194, EC 2.1.1.107). Catalysed by uroporphyrin-III C-methyltransferase / precorrin-2 dehydrogenase / sirohydrochlorin ferrochelatase: cysG (NMBG2136_1080).
Step 7: Precorrin 2 <=> Sirohydrochlorin. Precorrin 2 + NAD+ <=> Sirohydrochlorin + NADH + H+ (R03947, EC 1.3.1.76). Catalysed by uroporphyrin-III C-methyltransferase / precorrin-2 dehydrogenase / sirohydrochlorin ferrochelatase: cysG.
Step 8: Sirohydrochlorin <=> Siroheme. Siroheme + 2 H+ <=> Fe2+ + Sirohydrochlorin (R02864, EC 4.99.1.4). Catalysed by uroporphyrin-III C-methyltransferase / precorrin-2 dehydrogenase / sirohydrochlorin ferrochelatase: cysG.

Lysine biosynthesis, DAP aminotransferase pathway, aspartate => lysine (module M00527, partly present)
Step 1: L-Aspartate <=> 4-Phospho-L-aspartate. Reaction R00480.
Step 2: 4-Phospho-L-aspartate <=> L-Aspartate 4-semialdehyde. L-Aspartate 4-semialdehyde + Orthophosphate + NADP+ <=> 4-Phospho-L-aspartate + NADPH + H+ (R02291, EC 1.2.1.11). Catalysed by aspartate-semialdehyde dehydrogenase: asd (NMBG2136_1981).
Step 3: L-Aspartate 4-semialdehyde <=> (2S,4S)-4-Hydroxy-2,3,4,5-tetrahydrodipicolinate. L-Aspartate 4-semialdehyde + Pyruvate <=> (2S,4S)-4-Hydroxy-2,3,4,5-tetrahydrodipicolinate + H2O (R10147, EC 4.3.3.7). Catalysed by 4-hydroxy-tetrahydrodipicolinate synthase: dapA (NMBG2136_0902).
Step 4: (2S,4S)-4-Hydroxy-2,3,4,5-tetrahydrodipicolinate <=> 2,3,4,5-Tetrahydrodipicolinate. 2,3,4,5-Tetrahydrodipicolinate + NAD+ + H2O <=> (2S,4S)-4-Hydroxy-2,3,4,5-tetrahydrodipicolinate + NADH + H+ (R04198, EC 1.17.1.8). Catalysed by 4-hydroxy-tetrahydrodipicolinate reductase: dapB (NMBG2136_0198). Alternatively: 2,3,4,5-Tetrahydrodipicolinate + NADP+ + H2O <=> (2S,4S)-4-Hydroxy-2,3,4,5-tetrahydrodipicolinate + NADPH + H+ (R04199, EC 1.17.1.8). Catalysed by 4-hydroxy-tetrahydrodipicolinate reductase: dapB.
Step 5: 2,3,4,5-Tetrahydrodipicolinate <=> LL-2,6-Diaminoheptanedioate. Reaction R07613.
Step 6: LL-2,6-Diaminoheptanedioate <=> meso-2,6-Diaminoheptanedioate (R02735, EC 5.1.1.7). Catalysed by diaminopimelate epimerase: dapF (NMBG2136_0712).
Step 7: meso-2,6-Diaminoheptanedioate <=> L-Lysine. meso-2,6-Diaminoheptanedioate <=> L-Lysine + CO2 (R00451, EC 4.1.1.20). Catalysed by diaminopimelate decarboxylase: lysA (NMBG2136_1870).

Ornithine-ammonia cycle (module M00978, partly present)
Step 1: Ammonia <=> L-Glutamine. ATP + L-Glutamate + Ammonia <=> ADP + Orthophosphate + L-Glutamine (R00253, EC 6.3.1.2). Catalysed by glutamine synthetase: glnA (NMBG2136_1740).
Step 2: L-Glutamine <=> Carbamoyl phosphate. 2 ATP + L-Glutamine + HCO3- + H2O <=> 2 ADP + Orthophosphate + L-Glutamate + Carbamoyl phosphate (R00575, EC 6.3.5.5). Catalysed by carbamoyl-phosphate synthase small subunit: NMBG2136_0369.
Step 3: Carbamoyl phosphate <=> L-Citrulline. Carbamoyl phosphate + L-Ornithine <=> Orthophosphate + L-Citrulline (R01398, EC 2.1.3.3). Catalysed by ornithine carbamoyltransferase: argF (NMBG2136_1444).
Step 4: L-Citrulline <=> N-(L-Arginino)succinate. ATP + L-Citrulline + L-Aspartate <=> AMP + Diphosphate + N-(L-Arginino)succinate (R01954, EC 6.3.4.5). Catalysed by argininosuccinate synthase: argG (NMBG2136_2019).
Step 5: N-(L-Arginino)succinate <=> L-Arginine. N-(L-Arginino)succinate <=> Fumarate + L-Arginine (R01086, EC 4.3.2.1). Catalysed by argininosuccinate lyase: argH (NMBG2136_0575).
Step 6: L-Arginine <=> CO2 + Ammonia. Reaction R13308.

Pantothenate biosynthesis, valine/L-aspartate => pantothenate (module M00119, partly present)
Step 1: L-Valine <=> 3-Methyl-2-oxobutanoic acid. Reaction R01214 (ilvE), as in step 5 of module M00019.
Step 2: 3-Methyl-2-oxobutanoic acid <=> 2-Dehydropantoate. 5,10-Methylenetetrahydrofolate + 3-Methyl-2-oxobutanoic acid + H2O <=> Tetrahydrofolate + 2-Dehydropantoate (R01226, EC 2.1.2.11). Catalysed by 3-methyl-2-oxobutanoate hydroxymethyltransferase: panB (NMBG2136_0805).
Step 3: 2-Dehydropantoate <=> (R)-Pantoate. Reaction R02472.
Step 4: New starting compound: L-Aspartate <=> beta-Alanine. L-Aspartate <=> beta-Alanine + CO2 (R00489, EC 4.1.1.11). Catalysed by aspartate 1-decarboxylase: panD (NMBG2136_1189).
Step 5: (R)-Pantoate + beta-Alanine <=> Pantothenate. ATP + (R)-Pantoate + beta-Alanine <=> AMP + Diphosphate + Pantothenate (R02473, EC 6.3.2.1). Catalysed by pantoate--beta-alanine ligase: panC (NMBG2136_0806).

Threonine biosynthesis, aspartate => homoserine => threonine (module M00018, partly present)
Step 1: L-Aspartate <=> 4-Phospho-L-aspartate. Reaction R00480.
Step 2: 4-Phospho-L-aspartate <=> L-Aspartate 4-semialdehyde. Reaction R02291 (asd), as in step 2 of module M00527.
Step 3: L-Aspartate 4-semialdehyde <=> L-Homoserine. Reaction R01773 or R01775.
Step 4: L-Homoserine <=> O-Phospho-L-homoserine. ATP + L-Homoserine <=> ADP + O-Phospho-L-homoserine (R01771, EC 2.7.1.39). Catalysed by homoserine kinase type II: thrB (NMBG2136_1927).
Step 5: O-Phospho-L-homoserine <=> L-Threonine. O-Phospho-L-homoserine + H2O <=> L-Threonine + Orthophosphate (R01466, EC 4.2.3.1). Catalysed by threonine synthase: thrC (NMBG2136_1144).

Further reactions
  Geranylgeranyl diphosphate <=> Prephytoene diphosphate. 2 Geranylgeranyl diphosphate <=> Diphosphate + Prephytoene diphosphate (R02065, EC 2.5.1.32). Catalysed by 15-cis-phytoene synthase: hpnD (NMBG2136_1056).
  Prephytoene diphosphate <=> 15-cis-Phytoene. Prephytoene diphosphate <=> Diphosphate + 15-cis-Phytoene (R04218, EC 2.5.1.32). Catalysed by 15-cis-phytoene synthase: hpnD.
